BiGGr 562_13775: Purine and Pyrimidine Biosynthesis
Organism: Escherichia coli (genome 562.13775)
29 reactions and 25 genes.
The model file names no subsystems; reactions are grouped by the subsystem or pathway that their identifiers have in BiGG, VMH, KEGG or MetaCyc, so a group may be only a fragment of its pathway.

1. dihydroorotase (DHORTS), EC 3.5.2.3
   (S)-dihydroorotate + H2O <=> N-carbamoyl-L-aspartate(2-) + hydron  (cytosol)
   Genes: MHMAGNFE_04186

2. orotidine-5'-phosphate decarboxylase (OMPDC), EC 4.1.1.23
   hydron + orotidine 5'-phosphate(3-) => CO2 + uridine 5'-monophosphate(2-)  (cytosol)
   Genes: MHMAGNFE_04384

3. GMP reductase (GMPR), EC 1.7.1.7
   guanosine 5'-monophosphate(2-) + 2 hydron + NADPH(4-) => IMP(2-) + NADP(3-) + ammonium  (cytosol)
   Genes: MHMAGNFE_03202

4. IMP cyclohydrolase (IMPC), EC 2.1.2.3, 3.5.4.10
   H2O + IMP(2-) <=> 5-formamido-1-(5-phospho-D-ribosyl)imidazole-4-carboxamide(2-)  (cytosol)
   Genes: MHMAGNFE_02720

5. phosphoribosylaminoimidazolecarboxamide formyltransferase (AICART), EC 2.1.2.3
   (6R)-10-formyltetrahydrofolate(2-) + 5-amino-1-(5-phospho-D-ribosyl)imidazole-4-carboxamide(2-) <=> 5-formamido-1-(5-phospho-D-ribosyl)imidazole-4-carboxamide(2-) + (6S)-5,6,7,8-tetrahydrofolate(2-)  (cytosol)
   Genes: MHMAGNFE_02720

6. phosphoribosylglycinamide formyltransferase (GARFT), EC 2.1.2.2
   (6R)-10-formyltetrahydrofolate(2-) + N(1)-(5-phospho-beta-D-ribosyl)glycinamide(1-) <=> N(2)-formyl-N(1)-(5-phospho-beta-D-ribosyl)glycinamide(2-) + hydron + (6S)-5,6,7,8-tetrahydrofolate(2-)  (cytosol)
   Genes: MHMAGNFE_01088

7. phosphoribosylformylglycinamidine synthase (PRFGS), EC 6.3.5.3
   ATP(4-) + N(2)-formyl-N(1)-(5-phospho-beta-D-ribosyl)glycinamide(2-) + L-glutamine + H2O => ADP(3-) + 2-formamido-N(1)-(5-O-phosphonato-beta-D-ribosyl)acetamidine + L-glutamate(1-) + hydron + phosphate  (cytosol)
   Genes: MHMAGNFE_01146

8. phosphoribosylglycinamide synthase (PRAGSr), EC 6.3.4.13
   ATP(4-) + glycine + 5-phospho-beta-D-ribosylaminium(1-) <=> ADP(3-) + N(1)-(5-phospho-beta-D-ribosyl)glycinamide(1-) + hydron + phosphate  (cytosol)
   Genes: MHMAGNFE_02719

9. GAR transformylase-T (GART), EC 2.1.2, 2.1.2.-
   ATP(4-) + formate + N(1)-(5-phospho-beta-D-ribosyl)glycinamide(1-) => ADP(3-) + N(2)-formyl-N(1)-(5-phospho-beta-D-ribosyl)glycinamide(2-) + hydron + phosphate  (cytosol)
   Genes: MHMAGNFE_00407

10. Phosphoribosylaminoimidazole synthase (__Ecoli_panGEMs__PRAIS)
   ATP(4-) + 2-formamido-N(1)-(5-O-phosphonato-beta-D-ribosyl)acetamidine => 5-amino-1-(5-phospho-D-ribosyl)imidazole + ADP(3-) + 2 hydron + phosphate  (cytosol)
   Genes: MHMAGNFE_01087

11. Phosphoribosylaminoimidazole carboxylase (__Ecoli_panGEMs__AIRC2)
   5-amino-1-(5-phospho-D-ribosyl)imidazole + ATP(4-) + hydrogencarbonate => 5-carboxylatoamino-1-(5-O-phosphonato-D-ribosyl)imidazole(3-) + ADP(3-) + hydron + phosphate  (cytosol)
   Genes: MHMAGNFE_03619

12. phosphoribosylaminoimidazole carboxylase (mutase rxn) (AIRC3), EC 5.4.99.18
   5-amino-1-(5-phosphonato-D-ribosyl)imidazole-4-carboxylate <=> 5-carboxylatoamino-1-(5-O-phosphonato-D-ribosyl)imidazole(3-)  (cytosol)
   Genes: MHMAGNFE_03620

13. IMP dehydrogenase (IMPD), EC 1.1.1.205
   H2O + IMP(2-) + NAD(1-) => hydron + NADH(2-) + 5'-xanthylate(2-)  (cytosol)
   Genes: MHMAGNFE_01097

14. GMP synthase (GMPS2), EC 6.3.5.2
   ATP(4-) + L-glutamine + H2O + 5'-xanthylate(2-) => adenosine 5'-monophosphate(2-) + L-glutamate(1-) + guanosine 5'-monophosphate(2-) + 2 hydron + diphosphate(3-)  (cytosol)
   Genes: MHMAGNFE_01096

15. adenylsuccinate lyase (ADSL1r), EC 4.3.2.2
   N(6)-(1,2-dicarboxylatoethyl)-AMP(4-) <=> adenosine 5'-monophosphate(2-) + fumarate(2-)  (cytosol)
   Genes: MHMAGNFE_04254

16. adenylosuccinate lyase (ADSL2r), EC 4.3.2.2
   SAICAR(4-) <=> 5-amino-1-(5-phospho-D-ribosyl)imidazole-4-carboxamide(2-) + fumarate(2-)  (cytosol)
   Genes: MHMAGNFE_04254

17. Fumarate dependent DHORD (DHORDfum), EC 1.3.98.1
   (S)-dihydroorotate + fumarate(2-) => orotate + succinate(2-)  (cytosol)

18. orotate phosphoribosyltransferase (ORPT), EC 2.4.2.10
   orotidine 5'-phosphate(3-) + diphosphate(3-) <=> orotate + 5-O-phosphonato-alpha-D-ribofuranosyl diphosphate(5-)  (cytosol)
   Genes: MHMAGNFE_02288

19. glutamine phosphoribosyldiphosphate amidotransferase (GLUPRT), EC 2.4.2.14
   L-glutamine + H2O + 5-O-phosphonato-alpha-D-ribofuranosyl diphosphate(5-) => L-glutamate(1-) + diphosphate(3-) + 5-phospho-beta-D-ribosylaminium(1-)  (cytosol)
   Genes: MHMAGNFE_00849

20. GMP synthase (GMPS), EC 6.3.5.2
   ATP(4-) + ammonium + 5'-xanthylate(2-) => adenosine 5'-monophosphate(2-) + guanosine 5'-monophosphate(2-) + 2 hydron + diphosphate(3-)  (cytosol)
   Genes: MHMAGNFE_01096

21. adenylosuccinate synthase (ADSS), EC 6.3.4.4
   L-aspartate(1-) + GTP(4-) + IMP(2-) => N(6)-(1,2-dicarboxylatoethyl)-AMP(4-) + GDP(3-) + 2 hydron + phosphate  (cytosol)
   Genes: MHMAGNFE_02896

22. dihydroorotic acid (menaquinone-8) (DHORD5)
   (S)-dihydroorotate + menaquinone-8 => menaquinol-8 + orotate  (cytosol)
   Genes: MHMAGNFE_04072

23. dihydoorotic acid dehydrogenase (quinone8) (DHORD2)
   (S)-dihydroorotate + ubiquinone-8 => orotate + ubiquinol-8  (cytosol)
   Genes: MHMAGNFE_04072

24. CTP synthase (glutamine) (CTPS2), EC 6.3.4.2
   ATP(4-) + L-glutamine + H2O + UTP(4-) => ADP(3-) + CTP(4-) + L-glutamate(1-) + 2 hydron + phosphate  (cytosol)
   Genes: MHMAGNFE_01398

25. aspartate carbamoyltransferase (ASPCT_1), EC 2.1.3.2
   L-aspartate(1-) + carbamoyl phosphate(2-) => N-carbamoyl-L-aspartate(2-) + hydron + phosphate  (cytosol)
   Genes: (MHMAGNFE_02965 and MHMAGNFE_02966) or MHMAGNFE_02966

26. phosphoribosylaminoimidazolesuccinocarboxamide synthase (PRASCSi), EC 6.3.2.6
   5-amino-1-(5-phosphonato-D-ribosyl)imidazole-4-carboxylate + L-aspartate(1-) + ATP(4-) => SAICAR(4-) + ADP(3-) + hydron + phosphate  (cytosol)
   Genes: MHMAGNFE_01061

27. yUMP synthetase (YUMPS)
   D-ribofuranose 5-phosphate(2-) + uracil <=> H2O + pseudouridine 5'-phosphate(2-)  (cytosol)
   Genes: MHMAGNFE_00715

28. pseudouridine kinase (PSURIK)
   ATP(4-) + pseudouridine => ADP(3-) + hydron + pseudouridine 5'-phosphate(2-)  (cytosol)
   Genes: MHMAGNFE_00716

29. Purine Nucleoside Phorphoramidase (PNSPA)
   N(epsilon)-(5'-guanylyl)-N(alpha)-acetyl-L-lysine methyl ester(1-) + H2O => guanosine 5'-monophosphate(2-) + N(alpha)-acetyl-L-lysine methyl ester(1+)  (cytosol)
   Genes: MHMAGNFE_04226

Genes: MHMAGNFE_04186, MHMAGNFE_04384, MHMAGNFE_04072, MHMAGNFE_02288, MHMAGNFE_02720, MHMAGNFE_01097, MHMAGNFE_03620, MHMAGNFE_04254, MHMAGNFE_01398, MHMAGNFE_02896, MHMAGNFE_02965, MHMAGNFE_02966, MHMAGNFE_01096, MHMAGNFE_00407, MHMAGNFE_00849, MHMAGNFE_03202, MHMAGNFE_01088, MHMAGNFE_02719, MHMAGNFE_01146, MHMAGNFE_03619, MHMAGNFE_01061, MHMAGNFE_01087, MHMAGNFE_00715, MHMAGNFE_00716, MHMAGNFE_04226